AGORA2 Clostridium hathewayi DSM 13479: Fatty acid oxidation
Organism: Clostridium hathewayi DSM 13479
9 reactions and 5 genes.

reaction | equation | compartment | EC | gene rule | PMID
acetyl-CoA C-acyltransferase (butanoyl-CoA) (r) | Acetyl-CoA + Butanoyl-CoA <=> 3-Oxohexanoyl-CoA + CoA | cytosol | 2.3.1.16 | g.26553.CDS.2636 or g.26553.CDS.2636 | -
acetyl-CoA C-acyltransferase (hexanoyl-CoA) (r) | Acetyl-CoA + Hexanoyl-CoA (n-C6:0CoA) <=> 3-Oxooctanoyl-CoA + CoA | cytosol | 2.3.1.16 | g.26553.CDS.2636 | -
acetyl-CoA C-acyltransferase (octanoyl-CoA) (r) | Acetyl-CoA + Octanoyl-CoA (n-C8:0CoA) <=> 3-Oxodecanoyl-CoA + CoA | cytosol | 2.3.1.16 | g.26553.CDS.2636 | -
acetyl-CoA C-acyltransferase (decanoyl-CoA) (r) | Acetyl-CoA + Decanoyl-CoA (n-C10:0CoA) <=> 3-Oxododecanoyl-CoA + CoA | cytosol | 2.3.1.16 | g.26553.CDS.2636 | -
acetyl-CoA C-acyltransferase (dodecanoyl-CoA) (r) | Acetyl-CoA + Dodecanoyl-CoA (n-C12:0CoA) <=> 3-Oxotetradecanoyl-CoA + CoA | cytosol | 2.3.1.16 | g.26553.CDS.2636 | -
acetyl-CoA C-acyltransferase (tetradecanoyl-CoA) (r) | Acetyl-CoA + Tetradecanoyl-CoA (n-C14:0CoA) <=> 3-oxopalmitoyl-CoA(4-) + CoA | cytosol | 2.3.1.16 | g.26553.CDS.2636 | -
Acetyl Coenzyme A Carboxylase | Acetyl-CoA + ATP + Bicarbonate => ADP + H+ + Malonyl-CoA + phosphate | cytosol | 6.4.1.2 | g.26553.CDS.3778 | -
Malonyl Coenzyme A-Acp Transacylase | acyl carrier protein + Malonyl-CoA <=> CoA + Malonyl-[acyl-carrier protein] | cytosol | 2.3.1.85 | g.26553.CDS.1770 | -
Acetyl Coenzyme A Acp Transacylase | acyl carrier protein + Acetyl-CoA <=> Acetyl-ACP + CoA | cytosol | 2.3.1.38 | g.26553.CDS.1879 and g.26553.CDS.1517 | -